Tropane, piperidine and pyridine alkaloid biosynthesis in Marinomonas posidonica (strain CECT 7376 / NCIMB 14433 / IVIA-Po-181)
Subsystem of Path2Models BMID000000141365, a genome-scale metabolic model of Marinomonas posidonica (strain CECT 7376 / NCIMB 14433 / IVIA-Po-181). It holds 4 reactions and 7 genes.
The model assigns no subsystems; reactions are grouped by the KEGG pathway of their KEGG reaction, so a group may be only a fragment of its pathway. Arrows are two-way because the pipeline did not curate directions.

reaction | equation | compartment | EC | gene rule | PMID
MNXR32168_i: L-Phenylalanine:2-oxoglutarate aminotransferase | 2-oxoglutarate + L-phenylalanine <-> keto-phenylpyruvate + L-glutamate | intracellular | 2.6.1.1, 2.6.1.24, 2.6.1.42, 2.6.1.5, 2.6.1.57, 2.6.1.58, 2.6.1.60, 2.6.1.7, 2.6.1.9 | Mar181_2714 or MetaCyc_GI6N_310_MONOMER or MetaCyc_GI6N_922_MONOMER or MetaCyc_GI6N_1744_MONOMER or MetaCyc_GI6N_2858_MONOMER or MetaCyc_GI6N_3627_MONOMER or MetaCyc_GI6N_2419_MONOMER | -
MNXR8072_i: L-phenylalanine:pyruvate aminotransferase | pyruvate + L-phenylalanine <-> keto-phenylpyruvate + L-alanine zwitterion | intracellular | 2.6.1.58 | Mar181_2714 | -
MNXR317_i: (S)-2-Amino-6-oxohexanoate hydro-lyase (spontaneous) | H(+) + H2O + L-1-piperideine-6-carboxylate <-> allysine zwitterion | intracellular | 1.4.1.18 | - | -
MNXR7284_i: L-Lysine:NAD+ 6-oxidoreductase (deaminating) | H2O + L-lysinium(1+) + NAD(+) <-> H(+) + NADH(2-) + NH4(+) + allysine zwitterion | intracellular | 1.4.1.18 | - | -